Transport [vm, ce] in an organism or community that the file does not name
Subsystem of The Consensus Genome-Scale Metabolic Model of Yeast (KingriderHossein/auxoyeast-repro), a genome-scale metabolic model of an organism or community that the file does not name. It holds 8 reactions.

- 1-phosphatidyl-1D-myo-inositol 3,5-bisphosphate (1-16:0, 2-16:1) [vacuolar membrane] <-> 1-phosphatidyl-1D-myo-inositol 3,5-bisphosphate (1-16:0, 2-16:1) [cell envelope]. 1-phosphatidyl-1D-myo-inositol 3,5-bisphosphate (1-16:0, 2-16:1) transport, vacuolar membrane-cell envelope, no gene assigned.
- 1-phosphatidyl-1D-myo-inositol 3,5-bisphosphate (1-16:1, 2-16:1) [vacuolar membrane] <-> 1-phosphatidyl-1D-myo-inositol 3,5-bisphosphate (1-16:1, 2-16:1) [cell envelope]. 1-phosphatidyl-1D-myo-inositol 3,5-bisphosphate (1-16:1, 2-16:1) transport, vacuolar membrane-cell envelope, no gene assigned.
- 1-phosphatidyl-1D-myo-inositol 3,5-bisphosphate (1-18:0, 2-16:1) [vacuolar membrane] <-> 1-phosphatidyl-1D-myo-inositol 3,5-bisphosphate (1-18:0, 2-16:1) [cell envelope]. 1-phosphatidyl-1D-myo-inositol 3,5-bisphosphate (1-18:0, 2-16:1) transport, vacuolar membrane-cell envelope, no gene assigned.
- 1-phosphatidyl-1D-myo-inositol 3,5-bisphosphate (1-18:1, 2-16:1) [vacuolar membrane] <-> 1-phosphatidyl-1D-myo-inositol 3,5-bisphosphate (1-18:1, 2-16:1) [cell envelope]. 1-phosphatidyl-1D-myo-inositol 3,5-bisphosphate (1-18:1, 2-16:1) transport, vacuolar membrane-cell envelope, no gene assigned.
- 1-phosphatidyl-1D-myo-inositol 3,5-bisphosphate (1-16:0, 2-18:1) [vacuolar membrane] <-> 1-phosphatidyl-1D-myo-inositol 3,5-bisphosphate (1-16:0, 2-18:1) [cell envelope]. 1-phosphatidyl-1D-myo-inositol 3,5-bisphosphate (1-16:0, 2-18:1) transport, vacuolar membrane-cell envelope, no gene assigned.
- 1-phosphatidyl-1D-myo-inositol 3,5-bisphosphate (1-16:1, 2-18:1) [vacuolar membrane] <-> 1-phosphatidyl-1D-myo-inositol 3,5-bisphosphate (1-16:1, 2-18:1) [cell envelope]. 1-phosphatidyl-1D-myo-inositol 3,5-bisphosphate (1-16:1, 2-18:1) transport, vacuolar membrane-cell envelope, no gene assigned.
- 1-phosphatidyl-1D-myo-inositol 3,5-bisphosphate (1-18:0, 2-18:1) [vacuolar membrane] <-> 1-phosphatidyl-1D-myo-inositol 3,5-bisphosphate (1-18:0, 2-18:1) [cell envelope]. 1-phosphatidyl-1D-myo-inositol 3,5-bisphosphate (1-18:0, 2-18:1) transport, vacuolar membrane-cell envelope, no gene assigned.
- 1-phosphatidyl-1D-myo-inositol 3,5-bisphosphate (1-18:1, 2-18:1) [vacuolar membrane] <-> 1-phosphatidyl-1D-myo-inositol 3,5-bisphosphate (1-18:1, 2-18:1) [cell envelope]. 1-phosphatidyl-1D-myo-inositol 3,5-bisphosphate (1-18:1, 2-18:1) transport, vacuolar membrane-cell envelope, no gene assigned.